Alanine and Aspartate Metabolism in Bacteroides coprophilus DSM 18228 JCM 13818
Subsystem of EMBL GEMs Bacteroides coprophilus DSM 18228 JCM 13818, a genome-scale metabolic model of Bacteroides coprophilus DSM 18228 JCM 13818. It holds 10 reactions and 14 genes.
The model file names no subsystems; reactions are grouped by the subsystem or pathway that their identifiers have in BiGG, VMH, KEGG or MetaCyc, so a group may be only a fragment of its pathway.

reaction | equation | compartment | EC | gene rule | PMID
Alanine racemase | L-Alanine <-> D-Alanine | cytosol | 5.1.1.1 | I6J50_RS17550 [WP_008143545_1] | -
D-Amino acid dehydrogenase | D-Alanine + FAD + H2O -> FADH2 + Ammonium + Pyruvate | cytosol | 1.4.99.1 | I6J50_RS13810 [WP_008139869_1] | -
L-alanine transaminase | 2-Oxoglutarate + L-Alanine <-> L-Glutamate + Pyruvate | cytosol | 2.6.1.2 | I6J50_RS03540 [WP_008141743_1] or I6J50_RS02635 [WP_008144165_1] | -
Aspartate transaminase | 2-Oxoglutarate + L-Aspartate <-> L-Glutamate + Oxaloacetate | cytosol | 2.6.1.1 | I6J50_RS01355 [WP_008141194_1] or I6J50_RS03540 [WP_008141743_1] or I6J50_RS02635 [WP_008144165_1] or I6J50_RS02900 [WP_008144267_1] or phnW [WP_008145054_1] or I6J50_RS11655 [WP_008145180_1] | -
L-asparaginase | L-Asparagine + H2O -> L-Aspartate + Ammonium | periplasm | 3.5.1.38 | I6J50_RS03220 [WP_008144381_1] | -
L-asparaginase | L-Asparagine + H2O -> L-Aspartate + Ammonium | cytosol | 3.5.1.38 | I6J50_RS03220 [WP_008144381_1] | -
Asparagine synthase (glutamine-hydrolysing) | L-Aspartate + ATP + L-Glutamine + H2O -> AMP + L-Asparagine + L-Glutamate + H+ + Diphosphate | cytosol | 6.3.5.4 | asnB [WP_008144263_1] or I6J50_RS02400 [WP_008144467_1] | -
Asparagine synthetase | L-Aspartate + ATP + Ammonium -> AMP + L-Asparagine + H+ + Diphosphate | cytosol | 6.3.1.1 | asnA [WP_008141122_1] | -
L-aspartate oxidase | L-Aspartate + H2O + O2 -> Hydrogen peroxide + Ammonium + Oxaloacetate | cytosol | 1.4.3.2 | nadB [WP_008143367_1] | -
L-aspartase | L-Aspartate -> Fumarate + Ammonium | cytosol | 4.3.1.1 | I6J50_RS02440 [WP_008144477_1] | -